Fatty Acid Degradation in an organism or community that the file does not name
Subsystem of SRR9206220.asm1 (Gibbons-Lab/2021_microbiome_course_data), a genome-scale metabolic model of an organism or community that the file does not name. It holds 6 reactions and 8 genes.
The model file names no subsystems; reactions are grouped by the subsystem or pathway that their identifiers have in BiGG, VMH, KEGG or MetaCyc, so a group may be only a fragment of its pathway.

1. Acyl-CoA dehydrogenase (butanoyl-CoA) (ACOAD1), EC 1.3.1.44, 1.3.1.9, 1.3.99.2
   Crotonoyl-CoA + H+ + NADH -> Butanoyl-CoA + NAD+  (cytosol)
   Genes: k141_1531_3

2. Acyl-CoA dehydrogenase (hexanoyl-CoA) (ACOAD2), EC 1.3.1.44
   H+ + Trans-Hex-2-enoyl-CoA + NADH <-> Hexanoyl-CoA (n-C6:0CoA) + NAD+  (cytosol)
   Genes: k141_1531_3

3. Acyl-CoA dehydrogenase (octanoyl-CoA) (ACOAD3), EC 1.3.99.3
   NAD+ + Octanoyl-CoA (n-C8:0CoA) <-> H+ + NADH + Trans-Oct-2-enoyl-CoA  (cytosol)
   Genes: k141_1531_3

4. Fatty acid  CoA ligase  tetradecanoate (FACOAL140)
   ATP + CoA + Tetradecanoate (n-C14:0) -> AMP + Diphosphate + Tetradecanoyl-CoA (n-C14:0CoA)  (cytosol)
   Genes: k141_1044_2 or k141_1329_18 or k141_1340_3 or k141_1496_1 or k141_446_5 or k141_569_1

5. Acyl-CoA dehydrogenase (tetradecanoyl-CoA) (ACOAD6), EC 1.3.99.3
   NAD+ + Tetradecanoyl-CoA (n-C14:0CoA) <-> H+ + NADH + Trans-Tetradec-2-enoyl-CoA  (cytosol)
   Genes: k141_1531_3

6. HBCH
   (S)-3-Hydroxybutanoyl-CoA + 4 H+ -> Crotonyl-CoA + H2O  (cytosol)
   Genes: k141_1917_2

Genes: k141_1531_3, k141_1044_2, k141_1329_18, k141_1340_3, k141_1496_1, k141_446_5, k141_569_1, k141_1917_2